One subsystem of Path2Models BMID000000142708, a genome-scale metabolic model of Oligotropha carboxidovorans (strain ATCC 49405 / DSM 1227 / OM5): 3 reactions and 2 genes.
The model assigns no subsystems; reactions are grouped by the KEGG pathway of their KEGG reaction, so a group may be only a fragment of its pathway. Arrows are two-way because the pipeline did not curate directions.

1. R02601, EC 4.2.1.-, 4.2.1.80
   H2O + 2-Hydroxy-2,4-pentadienoate <-> 4-hydroxy-2-oxopentanoate  (intracellular)
   Genes: OCA5_c03450

2. acetaldehyde:NAD+ oxidoreductase (CoA-acetylating), EC 1.2.1.10
   H(+) + NADH(2-) + acetyl-CoA(4-) <-> CoA + acetaldehyde + NAD(+)  (intracellular)

3. R03966, EC 5.3.2.-, 5.3.2.6
   (3E)-2-oxohex-3-enedioate <-> (3E)-2-oxohex-3-enedioate  (intracellular)
   Genes: OCA5_c08920

Genes: OCA5_c03450, OCA5_c08920

Subsystem: Dioxin degradation